One subsystem of Path2Models BMID000000142284, a genome-scale metabolic model of Streptomyces cattleya (strain ATCC 35852 / DSM 46488 / JCM 4925 / NBRC 14057 / NRRL 8057): 2 reactions and 4 genes.
The model assigns no subsystems; reactions are grouped by the KEGG pathway of their KEGG reaction, so a group may be only a fragment of its pathway. Arrows are two-way because the pipeline did not curate directions.

reaction | equation | compartment | EC | gene rule | PMID
Plasmenylethanolamine ethanolamine phosphohydrolase | H(+) + phosphoethanolamine + 1-O-(alk-1-enyl)-2-O-acylglycerol ⇌ 1-(alk-1-enyl)-2-acyl-sn-glycero-3-phosphoethanolamine + H2O | intracellular | 3.1.4.3 | SCATT_07500 or SCATT_34330 or SCATT_48950 or SCATT_p05450 | -
R07384 | H(+) + 1-(alk-1-enyl)-2-acyl-sn-glycero-3-phosphoethanolamine + CMP ⇌ 1-O-(alk-1-enyl)-2-O-acylglycerol + CDP-ethanolamine(1-) | intracellular | 2.7.8.1 | SCATT_07500 or SCATT_34330 or SCATT_48950 or SCATT_p05450 | -

Genes: SCATT_07500, SCATT_34330, SCATT_48950, SCATT_p05450

Subsystem: Ether lipid metabolism